v4.1.2 (Halion1/dFBA-Y.lipo): ABC transporters
Organism: Yarrowia lipolytica
10 reactions and 2 genes.

1. fatty acyl-CoA transport via ABC system (C12:0)
   ATP [cytoplasm] + H2O [cytoplasm] + lauroyl-CoA [cytoplasm] => ADP [cytoplasm] + H+ [cytoplasm] + lauroyl-CoA [peroxisome] + phosphate [cytoplasm]
   Genes: YALI0D04246g and YALI0A06655g
   Evidence: PMID 17010456
   Note: Reaction included due to orthology with S. cerevisiae gene, added by getModelFromHomology

2. fatty acyl-CoA transport via ABC system (C14:0)
   ATP [cytoplasm] + H2O [cytoplasm] + myristoyl-CoA [cytoplasm] => ADP [cytoplasm] + H+ [cytoplasm] + myristoyl-CoA [peroxisome] + phosphate [cytoplasm]
   Genes: YALI0D04246g and YALI0A06655g
   Evidence: PMID 17010456
   Note: Reaction included due to orthology with S. cerevisiae gene, added by getModelFromHomology

3. fatty acyl-CoA transport via ABC system (C16:0)
   ATP [cytoplasm] + H2O [cytoplasm] + palmitoyl-CoA [cytoplasm] => ADP [cytoplasm] + H+ [cytoplasm] + palmitoyl-CoA [peroxisome] + phosphate [cytoplasm]
   Genes: YALI0D04246g and YALI0A06655g
   Evidence: PMID 17010456
   Note: Reaction included due to orthology with S. cerevisiae gene, added by getModelFromHomology

4. fatty acyl-CoA transport via ABC system (C16:1)
   ATP [cytoplasm] + H2O [cytoplasm] + palmitoleoyl-CoA [cytoplasm] => ADP [cytoplasm] + H+ [cytoplasm] + phosphate [cytoplasm] + palmitoleoyl-CoA [peroxisome]
   Genes: YALI0D04246g and YALI0A06655g
   Evidence: PMID 17010456
   Note: Reaction included due to orthology with S. cerevisiae gene, added by getModelFromHomology

5. fatty acyl-CoA transport via ABC system (C18:0)
   ATP [cytoplasm] + H2O [cytoplasm] + stearoyl-CoA [cytoplasm] => ADP [cytoplasm] + H+ [cytoplasm] + phosphate [cytoplasm] + stearoyl-CoA [peroxisome]
   Genes: YALI0D04246g and YALI0A06655g
   Evidence: PMID 17010456
   Note: Reaction included due to orthology with S. cerevisiae gene, added by getModelFromHomology

6. fatty acyl-CoA transport via ABC system (C18:1)
   ATP [cytoplasm] + H2O [cytoplasm] + oleoyl-CoA [cytoplasm] => ADP [cytoplasm] + H+ [cytoplasm] + oleoyl-CoA [peroxisome] + phosphate [cytoplasm]
   Genes: YALI0D04246g and YALI0A06655g
   Evidence: PMID 17010456
   Note: Reaction included due to orthology with S. cerevisiae gene, added by getModelFromHomology

7. fatty acyl-CoA transport via ABC system (C20:0)
   ATP [cytoplasm] + H2O [cytoplasm] + icosanoyl-CoA [cytoplasm] => ADP [cytoplasm] + H+ [cytoplasm] + phosphate [cytoplasm] + icosanoyl-CoA [peroxisome]
   Genes: YALI0D04246g and YALI0A06655g
   Evidence: PMID 17010456
   Note: Reaction included due to orthology with S. cerevisiae gene, added by getModelFromHomology

8. fatty acyl-CoA transport via ABC system (C22:0)
   ATP [cytoplasm] + H2O [cytoplasm] + docosanoyl-CoA [cytoplasm] => ADP [cytoplasm] + H+ [cytoplasm] + phosphate [cytoplasm] + docosanoyl-CoA [peroxisome]
   Genes: YALI0D04246g and YALI0A06655g
   Evidence: PMID 17010456
   Note: Reaction included due to orthology with S. cerevisiae gene, added by getModelFromHomology

9. fatty acyl-CoA transport via ABC system (C24:0)
   ATP [cytoplasm] + H2O [cytoplasm] + tetracosanoyl-CoA [cytoplasm] => ADP [cytoplasm] + H+ [cytoplasm] + phosphate [cytoplasm] + tetracosanoyl-CoA [peroxisome]
   Genes: YALI0D04246g and YALI0A06655g
   Evidence: PMID 17010456
   Note: Reaction included due to orthology with S. cerevisiae gene, added by getModelFromHomology

10. fatty acyl-CoA transport via ABC system (C26:0)
   ATP [cytoplasm] + H2O [cytoplasm] + hexacosanoyl-CoA [cytoplasm] => ADP [cytoplasm] + H+ [cytoplasm] + hexacosanoyl-CoA [peroxisome] + phosphate [cytoplasm]
   Genes: YALI0D04246g and YALI0A06655g
   Evidence: PMID 17010456
   Note: Reaction included due to orthology with S. cerevisiae gene, added by getModelFromHomology

Genes: YALI0D04246g, YALI0A06655g